AGORA2 Bacillus cereus VD021: Heme synthesis
Organism: Bacillus cereus VD021
10 reactions and 16 genes.

1. glutamate-1-semialdehyde aminotransferase (G1SAT), EC 5.4.3.8
   L-Glutamate 1-semialdehyde <=> 5-Amino-4-oxopentanoate  (cytosol)
   Genes: IIC_RS26780 or IIC_RS29700

2. Porphobilinogen Synthase (PPBNGS), EC 4.2.1.24
   2 5-Amino-4-oxopentanoate => 2 H2O + H+ + Porphobilinogen  (cytosol)
   Genes: IIC_RS26775

3. Hydroxymethylbilane Synthase (HMBS), EC 2.5.1.61, 4.3.1.8
   H2O + 4 Porphobilinogen => Hydroxymethylbilane + 4 Ammonium  (cytosol)
   Genes: IIC_RS26765

4. Uroporphyrinogen-Iii Synthase (UPP3S), EC 4.2.1.75
   Hydroxymethylbilane => H2O + Uroporphyrinogen III  (cytosol)
   Genes: (WP_016102995.1 or IIC_RS26770 or IIC_RS17800) or (WP_016102066.1 or IIC_RS17040)

5. Uroporphyrinogen Decarboxylase (Uroporphyrinogen Iii) (UPPDC1), EC 4.1.1.37
   4 H+ + Uroporphyrinogen III => 4 CO2 + Coproporphyrinogen III  (cytosol)
   Genes: IIC_RS12150

6. Coproporphyrinogen Oxidase (O2 Required) (CPPPGO), EC 1.3.3.3
   Coproporphyrinogen III + 2 H+ + O2 => 2 CO2 + 2 H2O + Protoporphyrinogen IX  (cytosol)
   Genes: IIC_RS00720

7. protoporphyrin hydrolase (PPPH), EC 1.3.3.4
   3 O2 + 2 Protoporphyrinogen IX => 6 H2O + 2 Protoporphyrin  (cytosol)
   Genes: IIC_RS12140 or IIC_RS16675

8. Ferrochelatase, Cytosol (FCLTc)
   Fe2+ + Protoporphyrin => 2 H+ + Protoheme  (cytosol)
   Genes: IIC_RS11785 or IIC_RS12145

9. Heme O synthase (HEMEOS), EC 2.5.1.-
   Farnesyl diphosphate + H2O + Protoheme => Heme O + Diphosphate  (cytosol)
   Genes: IIC_RS02565

10. uroporphyrinogen decarboxylase (uroporphyrinogen I) (UPPDC2b), EC 4.1.1.37
   UroporphyrinogenI + 4 H+ => 4 CO2 + Coproporphyrinogen I  (cytosol)
   Genes: IIC_RS12150